One subsystem of Lactobacillus plantarum strain CNW10 (Tjmoutinho/Lactobacillus), a genome-scale metabolic model of Lactiplantibacillus plantarum: 21 reactions and 28 genes.
The model file names no subsystems; reactions are grouped by the subsystem or pathway that their identifiers have in BiGG, VMH, KEGG or MetaCyc, so a group may be only a fragment of its pathway.

- ATP + L-Aspartate ⇌ ADP + 4-Phospho-L-aspartate in the cytosol. ATP:L-aspartate 4-phosphotransferase (EC 2.7.2.4), encoded by (1590_._202_._peg_._1124 or 1590_._202_._peg_._1229) or 1590_._202_._peg_._3123.
- NADPH + H+ + 4-Phospho-L-aspartate → NADP + Phosphate + L-Aspartate4-semialdehyde in the cytosol. L-Aspartate-4-semialdehyde:NADP+ oxidoreductase (phosphorylating) (EC 1.2.1.11), encoded by 1590_._202_._peg_._2260 or 1590_._202_._peg_._2260.
- NAD + L-Homoserine ⇌ NADH + H+ + L-Aspartate4-semialdehyde in the cytosol. L-Homoserine:NAD+ oxidoreductase (EC 1.1.1.3), encoded by (1590_._202_._peg_._609 or 1590_._202_._peg_._803) or (1590_._202_._peg_._609 or 1590_._202_._peg_._803).
- NADP + L-Homoserine ⇌ NADPH + H+ + L-Aspartate4-semialdehyde in the cytosol. L-Homoserine:NADP+ oxidoreductase (EC 1.1.1.3), encoded by (1590_._202_._peg_._609 or 1590_._202_._peg_._803) or (1590_._202_._peg_._609 or 1590_._202_._peg_._803).
- ATP + Glycerate ⇌ ADP + H+ + 3-Phosphoglycerate in the cytosol. ATP:(R)-glycerate 3-phosphotransferase (EC 2.7.1.31), encoded by 1590_._202_._peg_._2431.
- NAD + 3-Phosphoglycerate ⇌ NADH + H+ + 3-Phosphonooxypyruvate in the cytosol. 3-Phospho-D-glycerate:NAD+ 2-oxidoreductase (EC 1.1.1.95), encoded by 1590_._202_._peg_._130 or 1590_._202_._peg_._2228.
- 2-Oxoglutarate + phosphoserine ⇌ L-Glutamate + 3-Phosphonooxypyruvate in the cytosol. 3-Phosphoserine:2-oxoglutarate aminotransferase (EC 2.6.1.52), encoded by 1590_._202_._peg_._2227.
- NADP + Glycerate ⇌ NADPH + H+ + Hydroxypyruvate in the cytosol. D-Glycerate:NADP+ 2-oxidoreductase (EC 1.1.1.79, 1.1.1.81), encoded by 1590_._202_._peg_._954 or 1590_._202_._peg_._954.
- NAD + Glycerate ⇌ NADH + H+ + Hydroxypyruvate in the cytosol. D-Glycerate:NAD+ 2-oxidoreductase (EC 1.1.1.26, 1.1.1.29, 1.1.1.81), encoded by 1590_._202_._peg_._954 or 1590_._202_._peg_._954 or 1590_._202_._peg_._954.
- ATP + L-Homoserine ⇌ ADP + H+ + O-Phospho-L-homoserine in the cytosol. ATP:L-homoserine O-phosphotransferase (EC 2.7.1.39), encoded by 1590_._202_._peg_._608.
- H2O + O-Phospho-L-homoserine → Phosphate + L-Threonine in the cytosol. O-phospho-L-homoserine phosphate-lyase (adding water;L-threonine-forming) (EC 4.2.3.1, 4.2.99.2), encoded by 1590_._202_._peg_._157.
- Glycine + L-Arginine ⇌ Ornithine + Glycocyamine in the cytosol. L-Arginine:glycine amidinotransferase (EC 2.1.4.1), encoded by 1590_._202_._peg_._682.
- NADP + Choline ⇌ NADPH + H+ + Betaine aldehyde in the cytosol. rxn12191 (EC 1.1.1.-, 1.1.1.1), encoded by 1590_._202_._peg_._1796 or 1590_._202_._peg_._2120 or 1590_._202_._peg_._2615 or 1590_._202_._peg_._2862 or 1590_._202_._peg_._2993.
- NAD + Choline ⇌ NADH + H+ + Betaine aldehyde in the cytosol. choline dehydrogenase (EC 1.1.1.1), encoded by 1590_._202_._peg_._1796 or 1590_._202_._peg_._2120 or 1590_._202_._peg_._2615 or 1590_._202_._peg_._2862 or 1590_._202_._peg_._2993.
- H2O + Cystathionine → NH3 + L-Cysteine + 2-Oxobutyrate in the cytosol. L-cystathionine cysteine-lyase (deaminating; 2-oxobutanoate-forming) (EC 4.4.1.1), encoded by 1590_._202_._peg_._2188.
- L-Serine + H+ + H2S ⇌ H2O + L-Cysteine in the cytosol. L-serine hydro-lyase (adding hydrogen sulfide, L-cysteine-forming) (EC 4.2.1.22), encoded by 1590_._202_._peg_._2187.
- D-Serine → NH3 + Pyruvate in the cytosol. D-serine ammonia-lyase (EC 4.3.1.18), encoded by 1590_._202_._peg_._142.
- L-Serine → NH3 + Pyruvate in the cytosol. L-serine ammonia-lyase (EC 4.2.1.13, 4.3.1.17, 4.3.1.19), encoded by 1590_._202_._peg_._338 and 1590_._202_._peg_._339.
- H2O + Glycine + 5-10-Methylenetetrahydrofolate ⇌ L-Serine + Tetrahydrofolate in the cytosol. 5,10-Methylenetetrahydrofolate:glycine hydroxymethyltransferase (EC 2.1.2.1), encoded by 1590_._202_._peg_._996.
- L-Serine + Indoleglycerol phosphate → H2O + L-Tryptophan + Glyceraldehyde3-phosphate in the cytosol. L-serine hydro-lyase [adding 1-C-(indol-3-yl)glycerol 3-phosphate; L-tryptophan and glyceraldehyde-3-phosphate-forming] (EC 4.2.1.20), encoded by 1590_._202_._peg_._2868 and 1590_._202_._peg_._2869.
- Tetrahydrofolate + S-Aminomethyldihydrolipoylprotein → NH3 + 5-10-Methylenetetrahydrofolate + Dihydrolipolprotein in the cytosol. S-aminomethyldihydrolipoylprotein:(6S)-tetrahydrofolate aminomethyltransferase (ammonia-forming) (EC 2.1.2.10), encoded by 1590_._202_._peg_._192.

Subsystem: Glycine, serine and threonine metabolism